# Metabolic pathways - Natrarchaeobaculum aegyptiacum (part 4 of 6)
KEGG pathway naj01100
Organism: Natrarchaeobaculum aegyptiacum (Prokaryotes > Archaea > Methanobacteriota > Natrarchaeobaculum)
Derived from the reference map by orthology, which does not show that the pathway is active here.

Lysine biosynthesis, mediated by LysW, 2-aminoadipate => lysine (module M00031, partly present)
3. LysW-gamma-L-alpha-aminoadipyl 6-phosphate <=> LysW-gamma-L-alpha-aminoadipate 6-semialdehyde. LysW-gamma-L-alpha-aminoadipyl 6-phosphate + NADPH + H+ <=> LysW-gamma-L-alpha-aminoadipate 6-semialdehyde + NADP+ + Orthophosphate (R09777, EC 1.2.1.103). Catalysed by [amino group carrier protein]-6-phospho-L-2-aminoadipate/5-phospho-L-glutamate reductase: B1756_08245.
4. LysW-gamma-L-alpha-aminoadipate 6-semialdehyde <=> LysW-gamma-L-lysine. LysW-gamma-L-alpha-aminoadipate 6-semialdehyde + L-Glutamate <=> LysW-gamma-L-lysine + 2-Oxoglutarate (R09778, EC 2.6.1.118). Catalysed by [amino-group carrier protein]-gamma-(L-lysyl/L-ornithyl)-L-glutamate aminotransferase: B1756_08235.
5. LysW-gamma-L-lysine <=> L-Lysine. LysW-gamma-L-lysine + H2O <=> L-Lysine + alpha-Aminoadipate carrier protein LysW (R09779, EC 3.5.1.130). Catalysed by [amino group carrier protein]-lysine/ornithine hydrolase: B1756_08230.

Guanine ribonucleotide biosynthesis, IMP => GDP,GTP (module M00050, partly present)
1. IMP <=> Xanthosine 5'-phosphate. IMP + NAD+ + H2O <=> Xanthosine 5'-phosphate + NADH + H+ (R01130, EC 1.1.1.205). Catalysed by IMP dehydrogenase: B1756_01105.
2. Xanthosine 5'-phosphate <=> GMP. ATP + Xanthosine 5'-phosphate + Ammonia <=> AMP + Diphosphate + GMP (R01230, EC 6.3.5.2). Catalysed by GMP synthase (glutamine-hydrolysing): B1756_01825, B1756_05390, B1756_05465, B1756_08210. Alternatively: ATP + Xanthosine 5'-phosphate + L-Glutamine + H2O <=> AMP + Diphosphate + GMP + L-Glutamate (R01231, EC 6.3.5.2). Catalysed by GMP synthase (glutamine-hydrolysing): B1756_01825, B1756_05390, B1756_05465, B1756_08210.
3. GMP <=> GDP. Reaction R00332. No gene is listed for this step.
4. GDP <=> GTP. ATP + GDP <=> ADP + GTP (R00330, EC 2.7.4.6). Catalysed by nucleoside-diphosphate kinase: B1756_14820.

Phenylalanine biosynthesis, chorismate => phenylpyruvate => phenylalanine (module M00024, partly present)
1. Chorismate <=> Prephenate (R01715, EC 5.4.99.5). Catalysed by chorismate mutase: B1756_02580.
2. Prephenate <=> Phenylpyruvate. Prephenate <=> Phenylpyruvate + H2O + CO2 (R01373, EC 4.2.1.51). Catalysed by prephenate dehydratase: B1756_06380.
3. Phenylpyruvate <=> L-Phenylalanine. L-Phenylalanine + 2-Oxoglutarate <=> Phenylpyruvate + L-Glutamate (R00694, EC 2.6.1.1, 2.6.1.9). Catalysed by aspartate aminotransferase: B1756_01670, B1756_15130, B1756_16380; histidinol-phosphate aminotransferase: B1756_14770.

Tyrosine biosynthesis, chorismate => HPP => tyrosine (module M00025, partly present)
1. Chorismate <=> Prephenate. Reaction R01715 (B1756_02580), as in step 1 of module M00024.
2. Prephenate <=> 3-(4-Hydroxyphenyl)pyruvate. Prephenate + NAD+ <=> 3-(4-Hydroxyphenyl)pyruvate + CO2 + NADH + H+ (R01728, EC 1.3.1.12). Catalysed by prephenate dehydrogenase: B1756_16545.
3. 3-(4-Hydroxyphenyl)pyruvate <=> L-Tyrosine. L-Tyrosine + 2-Oxoglutarate <=> 3-(4-Hydroxyphenyl)pyruvate + L-Glutamate (R00734, EC 2.6.1.1, 2.6.1.9). Catalysed by aspartate aminotransferase: B1756_01670, B1756_15130, B1756_16380; histidinol-phosphate aminotransferase: B1756_14770.

Pentose phosphate pathway, oxidative phase, glucose-6P => ribulose-5P (module M00006, partly present)
1. beta-D-Glucose 6-phosphate <=> D-Glucono-1,5-lactone 6-phosphate. beta-D-Glucose 6-phosphate + NAD+ <=> D-Glucono-1,5-lactone 6-phosphate + NADH + H+ (R10907, EC 1.1.1.388). Catalysed by NAD+ dependent glucose-6-phosphate dehydrogenase: B1756_06410.
2. D-Glucono-1,5-lactone 6-phosphate <=> 6-Phospho-D-gluconate. Reaction R02035. No gene is listed for this step.
3. 6-Phospho-D-gluconate <=> D-Ribulose 5-phosphate. 6-Phospho-D-gluconate + NADP+ <=> D-Ribulose 5-phosphate + CO2 + NADPH + H+ (R01528, EC 1.1.1.44). Catalysed by 6-phosphogluconate dehydrogenase: B1756_12620. Alternatively: 6-Phospho-D-gluconate + NAD+ <=> D-Ribulose 5-phosphate + CO2 + NADH + H+ (R10221, EC 1.1.1.343). Catalysed by 6-phosphogluconate dehydrogenase: B1756_12620.

Betaine degradation, bacteria, betaine => pyruvate (module M00975, partly present)
1. Betaine <=> N,N-Dimethylglycine. Reaction R13016. No gene is listed for this step.
2. N,N-Dimethylglycine <=> Sarcosine. Reaction R01564 or R01565 or R13028. No gene is listed for this step.
3. Sarcosine <=> Glycine. Sarcosine + H2O + Oxygen <=> Glycine + Formaldehyde + Hydrogen peroxide (R00610, EC 1.5.3.1). Catalysed by sarcosine oxidase: B1756_13350.
4. Glycine <=> L-Serine. Reaction R00945 (B1756_03545), as in step 1 of module M00140.
5. L-Serine <=> Pyruvate. L-Serine <=> Pyruvate + Ammonia (R00220, EC 4.3.1.19). Catalysed by threonine dehydratase: B1756_16190, B1756_16685.

UDP-GalNAc biosynthesis, Fru-6P => UDP-GalNAc (module M01002, partly present)
1. D-Fructose 6-phosphate <=> D-Glucosamine 6-phosphate. Reaction R00768 (B1756_02155, B1756_07950, B1756_09555, B1756_14555), as in step 1 of module M00909.
2. D-Glucosamine 6-phosphate <=> D-Galactosamine 6-phosphate. Reaction R12220. No gene is listed for this step.
3. D-Galactosamine 6-phosphate <=> alpha-D-Galactosamine 1-phosphate. Reaction R12221. No gene is listed for this step.
4. alpha-D-Galactosamine 1-phosphate <=> N-Acetyl-alpha-D-galactosamine 1-phosphate. Acetyl-CoA + alpha-D-Galactosamine 1-phosphate <=> CoA + N-Acetyl-alpha-D-galactosamine 1-phosphate (R12242, EC 2.3.1.276). Catalysed by UDP-N-acetylglucosamine diphosphorylase / glucose-1-phosphate thymidylyltransferase / UDP-N-acetylgalactosamine diphosphorylase / glucosamine-1-phosphate N-acetyltransferase / galactosamine-1-phosphate N-acetyltransferase: B1756_09540.
5. N-Acetyl-alpha-D-galactosamine 1-phosphate <=> UDP-N-acetyl-D-galactosamine. UTP + N-Acetyl-alpha-D-galactosamine 1-phosphate <=> Diphosphate + UDP-N-acetyl-D-galactosamine (R10183, EC 2.7.7.83). Catalysed by UDP-N-acetylglucosamine diphosphorylase / glucose-1-phosphate thymidylyltransferase / UDP-N-acetylgalactosamine diphosphorylase / glucosamine-1-phosphate N-acetyltransferase / galactosamine-1-phosphate N-acetyltransferase: B1756_09540.

Serine biosynthesis, glycerate-3P => serine (module M00020, partly present)
1. 3-Phospho-D-glycerate <=> 3-Phosphonooxypyruvate. 3-Phospho-D-glycerate + NAD+ <=> 3-Phosphonooxypyruvate + NADH + H+ (R01513, EC 1.1.1.95). Catalysed by D-3-phosphoglycerate dehydrogenase / 2-oxoglutarate reductase: B1756_10700.
2. 3-Phosphonooxypyruvate <=> O-Phospho-L-serine. Reaction R04173. No gene is listed for this step.
3. O-Phospho-L-serine <=> L-Serine. O-Phospho-L-serine + H2O <=> L-Serine + Orthophosphate (R00582, EC 3.1.3.3). Catalysed by phosphoserine phosphatase: B1756_08895.

Methionine degradation (module M00035, partly present)
1. L-Methionine <=> S-Adenosyl-L-methionine. Orthophosphate + Diphosphate + S-Adenosyl-L-methionine <=> ATP + L-Methionine + H2O (R00177, EC 2.5.1.6). Catalysed by S-adenosylmethionine synthetase: B1756_18200.
2. S-Adenosyl-L-methionine <=> S-Adenosyl-L-homocysteine. Reaction R04858. No gene is listed for this step.
3. S-Adenosyl-L-homocysteine <=> L-Homocysteine. S-Adenosyl-L-homocysteine + H2O <=> Adenosine + L-Homocysteine (R00192, EC 3.13.2.1). Catalysed by adenosylhomocysteinase: B1756_08975.
4. L-Serine + L-Homocysteine <=> L-Cystathionine. Reaction R01290. No gene is listed for this step.

Polyamine biosynthesis, arginine => agmatine => putrescine => spermidine (module M00133, partly present)
1. L-Arginine <=> Agmatine. L-Arginine <=> Agmatine + CO2 (R00566, EC 4.1.1.19). Catalysed by arginine decarboxylase: B1756_10140.
2. Agmatine <=> Putrescine. Agmatine + H2O <=> Putrescine + Urea (R01157, EC 3.5.3.11). Catalysed by agmatinase: B1756_12195.
3. New starting compound: S-Adenosyl-L-methionine <=> S-Adenosylmethioninamine. Reaction R00178. No gene is listed for this step.
4. S-Adenosylmethioninamine + Putrescine <=> Spermidine. Reaction R01920. No gene is listed for this step.

Galactose degradation, Leloir pathway, galactose => alpha-D-glucose-1P (module M00632, partly present)
1. D-Galactose <=> alpha-D-Galactose. Reaction R10619. No gene is listed for this step.
2. alpha-D-Galactose <=> alpha-D-Galactose 1-phosphate. Reaction R01092. No gene is listed for this step.
3. alpha-D-Galactose 1-phosphate + UDP-glucose <=> UDP-alpha-D-galactose + D-Glucose 1-phosphate. UDP-glucose + alpha-D-Galactose 1-phosphate <=> D-Glucose 1-phosphate + UDP-alpha-D-galactose (R00955, EC 2.7.7.12). Catalysed by UDPglucose--hexose-1-phosphate uridylyltransferase: B1756_08900.
4. UDP-alpha-D-galactose <=> UDP-glucose. UDP-glucose <=> UDP-alpha-D-galactose (R00291, EC 5.1.3.2). Catalysed by UDP-glucose 4-epimerase: B1756_05420, B1756_07715, B1756_09650.

Toluene degradation, toluene => benzoate (module M00538, partly present)
1. Toluene <=> Benzyl alcohol. Benzyl alcohol + 2 Oxidized ferredoxin + H2O <=> Toluene + Oxygen + 2 Reduced ferredoxin + 2 H+ (R02550, EC 1.14.13.-). Catalysed by toluene monooxygenase system protein A: B1756_14085; toluene monooxygenase system protein B: B1756_14060; toluene monooxygenase system ferredoxin subunit: B1756_14065; toluene monooxygenase system protein D: B1756_14070; toluene monooxygenase system protein E: B1756_14075.
2. Benzyl alcohol <=> Benzaldehyde. Benzyl alcohol + NAD+ <=> Benzaldehyde + NADH + H+ (R01763, EC 1.1.1.90). Catalysed by aryl-alcohol dehydrogenase: B1756_10005.
3. Benzaldehyde <=> Benzoate. Reaction R01419. No gene is listed for this step.

Lipoic acid biosynthesis, plants and bacteria, octanoyl-ACP => dihydrolipoyl-E2/H (module M00881, partly present)
1. Octanoyl-[acp] <=> [Lipoyl-carrier protein E2]-N6-octanoyl-L-lysine. Reaction R12427. No gene is listed for this step.
2. [Lipoyl-carrier protein E2]-N6-octanoyl-L-lysine <=> Enzyme N6-(dihydrolipoyl)lysine. [Lipoyl-carrier protein E2]-N6-octanoyl-L-lysine + [Fe-S] cluster scaffold protein carrying a [4Fe-4S]2+ cluster + 2 S-Adenosyl-L-methionine + 2 Reduced [2Fe-2S] ferredoxin + 8 H+ <=> Enzyme N6-(dihydrolipoyl)lysine + [Fe-S] cluster scaffold protein + 2 Hydrogen sulfide + 4 Fe2+ + 2 L-Methionine + 2 5'-Deoxyadenosine + 2 Oxidized [2Fe-2S] ferredoxin (R12423, EC 2.8.1.8). Catalysed by lipoyl synthase: B1756_09230.
3. From the substrate of step 1: Octanoyl-[acp] <=> [Glycine cleavage system H]-N6-octanoyl-L-lysine. Reaction R12428. No gene is listed for this step.
4. [Glycine cleavage system H]-N6-octanoyl-L-lysine <=> Dihydrolipoylprotein. [Glycine cleavage system H]-N6-octanoyl-L-lysine + [Fe-S] cluster scaffold protein carrying a [4Fe-4S]2+ cluster + 2 S-Adenosyl-L-methionine + 2 Reduced [2Fe-2S] ferredoxin + 8 H+ <=> Dihydrolipoylprotein + [Fe-S] cluster scaffold protein + 2 Hydrogen sulfide + 4 Fe2+ + 2 L-Methionine + 2 5'-Deoxyadenosine + 2 Oxidized [2Fe-2S] ferredoxin (R12424, EC 2.8.1.8). Catalysed by lipoyl synthase: B1756_09230.

Zeaxanthin biosynthesis, lycopene => beta-carotene => zeaxanthin (module M01045, partly present)
1. Lycopene <=> gamma-Carotene (R05341, EC 5.5.1.19). Catalysed by lycopene beta-cyclase: B1756_10775.
2. gamma-Carotene <=> beta-Carotene (R03824, EC 5.5.1.19). Catalysed by lycopene beta-cyclase: B1756_10775.
3. beta-Carotene => beta-Cryptoxanthin. Reaction R07558. No gene is listed for this step.
4. beta-Cryptoxanthin => Zeaxanthin. Reaction R07559. No gene is listed for this step.

Further reactions
- Acetoacetyl-[acp] <=> (3R)-3-Hydroxybutanoyl-[acyl-carrier protein]. (3R)-3-Hydroxybutanoyl-[acyl-carrier protein] + NADP+ <=> Acetoacetyl-[acp] + NADPH + H+ (R04533, EC 1.1.1.100). Catalysed by 3-oxoacyl-[acyl-carrier protein] reductase: B1756_00735, B1756_01255, B1756_10385, B1756_11425, B1756_16775, B1756_17650, B1756_18080.
- 3-Oxohexanoyl-[acp] <=> (3R)-3-Hydroxyhexanoyl-[acyl-carrier protein]. (3R)-3-Hydroxyhexanoyl-[acyl-carrier protein] + NADP+ <=> 3-Oxohexanoyl-[acp] + NADPH + H+ (R04953, EC 1.1.1.100). Catalysed by 3-oxoacyl-[acyl-carrier protein] reductase: B1756_00735, B1756_01255, B1756_10385, B1756_11425, B1756_16775, B1756_17650, B1756_18080.
- 3-Oxooctanoyl-[acp] <=> (3R)-3-Hydroxyoctanoyl-[acyl-carrier protein]. (3R)-3-Hydroxyoctanoyl-[acyl-carrier protein] + NADP+ <=> 3-Oxooctanoyl-[acp] + NADPH + H+ (R04536, EC 1.1.1.100). Catalysed by 3-oxoacyl-[acyl-carrier protein] reductase: B1756_00735, B1756_01255, B1756_10385, B1756_11425, B1756_16775, B1756_17650, B1756_18080.
- 3-Oxodecanoyl-[acp] <=> (3R)-3-Hydroxydecanoyl-[acyl-carrier protein]. (3R)-3-Hydroxydecanoyl-[acyl-carrier protein] + NADP+ <=> 3-Oxodecanoyl-[acp] + NADPH (R04534, EC 1.1.1.100). Catalysed by 3-oxoacyl-[acyl-carrier protein] reductase: B1756_00735, B1756_01255, B1756_10385, B1756_11425, B1756_16775, B1756_17650, B1756_18080.
- 3-Oxododecanoyl-[acp] <=> (3R)-3-Hydroxydodecanoyl-[acyl-carrier protein]. (3R)-3-Hydroxydodecanoyl-[acyl-carrier protein] + NADP+ <=> 3-Oxododecanoyl-[acp] + NADPH + H+ (R04964, EC 1.1.1.100). Catalysed by 3-oxoacyl-[acyl-carrier protein] reductase: B1756_00735, B1756_01255, B1756_10385, B1756_11425, B1756_16775, B1756_17650, B1756_18080.
- 3-Oxotetradecanoyl-[acp] <=> (3R)-3-Hydroxytetradecanoyl-[acyl-carrier protein]. (3R)-3-Hydroxytetradecanoyl-[acyl-carrier protein] + NADP+ <=> 3-Oxotetradecanoyl-[acp] + NADPH + H+ (R04566, EC 1.1.1.100). Catalysed by 3-oxoacyl-[acyl-carrier protein] reductase: B1756_00735, B1756_01255, B1756_10385, B1756_11425, B1756_16775, B1756_17650, B1756_18080.
- 3-Oxohexadecanoyl-[acp] <=> (3R)-3-Hydroxypalmitoyl-[acyl-carrier protein]. (3R)-3-Hydroxypalmitoyl-[acyl-carrier protein] + NADP+ <=> 3-Oxohexadecanoyl-[acp] + NADPH + H+ (R04543, EC 1.1.1.100). Catalysed by 3-oxoacyl-[acyl-carrier protein] reductase: B1756_00735, B1756_01255, B1756_10385, B1756_11425, B1756_16775, B1756_17650, B1756_18080.
- Acetyl-CoA <=> Malonyl-CoA. ATP + Acetyl-CoA + HCO3- <=> ADP + Orthophosphate + Malonyl-CoA (R00742, EC 6.4.1.2). Catalysed by acetyl-CoA/propionyl-CoA/long-chain acyl-CoA carboxylase, biotin carboxylase, biotin carboxyl carrier protein: B1756_00350; acetyl-CoA/propionyl-CoA carboxylase carboxyl transferase subunit: B1756_00360; acetyl-CoA/propionyl-CoA carboxylase, PccX subunit: B1756_00355.
- trans,trans-Farnesyl diphosphate <=> Presqualene diphosphate. 2 trans,trans-Farnesyl diphosphate <=> Diphosphate + Presqualene diphosphate (R00702, EC 2.5.1.21). Catalysed by farnesyl-diphosphate farnesyltransferase: B1756_15010.
- Presqualene diphosphate <=> Squalene. Presqualene diphosphate + NADPH + H+ <=> Diphosphate + Squalene + NADP+ (R02872, EC 2.5.1.21). Catalysed by farnesyl-diphosphate farnesyltransferase: B1756_15010.
- 4-Hydroxy-2-oxopentanoate <=> Pyruvate + Acetaldehyde. Acetaldehyde + Pyruvate <=> 4-Hydroxy-2-oxopentanoate (R00750, EC 4.1.3.39). Catalysed by 4-hydroxy 2-oxovalerate aldolase: B1756_14020, B1756_15945.
- Acetaldehyde <=> Acetyl-CoA. Acetaldehyde + CoA + NAD+ <=> Acetyl-CoA + NADH + H+ (R00228, EC 1.2.1.10). Catalysed by acetaldehyde dehydrogenase: B1756_14025, B1756_15950.
- 3-Oxo-OPC8-CoA <=> OPC6-CoA. OPC6-CoA + Acetyl-CoA <=> CoA + 3-Oxo-OPC8-CoA (R07891, EC 2.3.1.16). Catalysed by acetyl-CoA acyltransferase: B1756_09100, B1756_12805, B1756_13610, B1756_14160.
- 3-Oxo-OPC6-CoA <=> OPC4-CoA. OPC4-CoA + Acetyl-CoA <=> CoA + 3-Oxo-OPC6-CoA (R07895, EC 2.3.1.16). Catalysed by acetyl-CoA acyltransferase: B1756_09100, B1756_12805, B1756_13610, B1756_14160.
- 3-Oxo-OPC4-CoA <=> (+)-7-Isojasmonic acid CoA. (+)-7-Isojasmonic acid CoA + Acetyl-CoA <=> CoA + 3-Oxo-OPC4-CoA (R07899, EC 2.3.1.16). Catalysed by acetyl-CoA acyltransferase: B1756_09100, B1756_12805, B1756_13610, B1756_14160.
- (R)-3-Hydroxybutanoyl-CoA <=> Crotonoyl-CoA. (R)-3-Hydroxybutanoyl-CoA <=> Crotonoyl-CoA + H2O (R03027, EC 4.2.1.55). Catalysed by 3-hydroxybutyryl-CoA dehydratase: B1756_01230, B1756_01895.
- (2S)-Ethylmalonyl-CoA <=> (2R)-Ethylmalonyl-CoA (R09979, EC 5.1.99.1). Catalysed by methylmalonyl-CoA/ethylmalonyl-CoA epimerase: B1756_07145, B1756_14235.
- 7,8-Dihydroneopterin <=> 6-(Hydroxymethyl)-7,8-dihydropterin. 7,8-Dihydroneopterin <=> Glycolaldehyde + 6-(Hydroxymethyl)-7,8-dihydropterin (R03504, EC 4.1.2.25). Catalysed by dihydroneopterin aldolase: B1756_06415.
- 6-(Hydroxymethyl)-7,8-dihydropterin <=> 6-Hydroxymethyl-7,8-dihydropterin diphosphate. ATP + 6-(Hydroxymethyl)-7,8-dihydropterin <=> AMP + 6-Hydroxymethyl-7,8-dihydropterin diphosphate (R03503, EC 2.7.6.3). Catalysed by 2-amino-4-hydroxy-6-hydroxymethyldihydropteridine diphosphokinase: B1756_00025.
- 6-(Hydroxymethyl)-7,8-dihydropterin <=> Dihydropteroate. 6-(Hydroxymethyl)-7,8-dihydropterin + 4-Aminobenzoate <=> Dihydropteroate + H2O (R03066, EC 2.5.1.15). Catalysed by dihydropteroate synthase: B1756_00020; dihydrofolate synthase / dihydropteroate synthase: B1756_14735, B1756_16635.
- 6-Hydroxymethyl-7,8-dihydropterin diphosphate <=> Dihydropteroate. 6-Hydroxymethyl-7,8-dihydropterin diphosphate + 4-Aminobenzoate <=> Diphosphate + Dihydropteroate (R03067, EC 2.5.1.15). Catalysed by dihydropteroate synthase: B1756_00020; dihydrofolate synthase / dihydropteroate synthase: B1756_14735, B1756_16635.
- Dihydropteroate <=> Dihydrofolate. ATP + Dihydropteroate + L-Glutamate <=> ADP + Orthophosphate + Dihydrofolate (R02237, EC 6.3.2.12). Catalysed by dihydrofolate synthase / dihydropteroate synthase: B1756_14735, B1756_16635.
- Dihydrofolate <=> Tetrahydrofolate. Tetrahydrofolate + NAD+ <=> Dihydrofolate + NADH + H+ (R00936, EC 1.5.1.3). Catalysed by dihydrofolate reductase: B1756_18145.
- Dihydrofolate <=> Tetrahydrofolate. Tetrahydrofolate + NADP+ <=> Dihydrofolate + NADPH + H+ (R00939, EC 1.5.1.3). Catalysed by dihydrofolate reductase: B1756_18145.
- Geranylgeranyl diphosphate <=> Prephytoene diphosphate. 2 Geranylgeranyl diphosphate <=> Diphosphate + Prephytoene diphosphate (R02065, EC 2.5.1.32). Catalysed by 15-cis-phytoene synthase: B1756_14485.
- Prephytoene diphosphate <=> 15-cis-Phytoene. Prephytoene diphosphate <=> Diphosphate + 15-cis-Phytoene (R04218, EC 2.5.1.32). Catalysed by 15-cis-phytoene synthase: B1756_14485.
- 5-Oxopentanoate <=> Glutarate. 5-Oxopentanoate + NAD+ + H2O <=> Glutarate + NADH + H+ (R02401, EC 1.2.1.20). Catalysed by succinate-semialdehyde dehydrogenase / glutarate-semialdehyde dehydrogenase: gabD2 (B1756_16735).
- Glutaryl-CoA <=> Crotonoyl-CoA. Glutaryl-CoA + Electron-transferring flavoprotein <=> Crotonoyl-CoA + Reduced electron-transferring flavoprotein + CO2 (R02488, EC 1.3.8.6). Catalysed by glutaryl-CoA dehydrogenase: B1756_12840.
- alpha-D-Glucose 6-phosphate <=> beta-D-Glucose 6-phosphate (R02739, EC 5.3.1.9). Catalysed by glucose-6-phosphate isomerase: B1756_05625.
- 2-Phosphoglycolate <=> Glycolate. 2-Phosphoglycolate + H2O <=> Glycolate + Orthophosphate (R01334, EC 3.1.3.18). Catalysed by phosphoglycolate phosphatase: B1756_04480, B1756_11805; phosphoglycolate phosphatase: B1756_12410.
- Glyoxylate + L-Glutamate <=> 2-Oxoglutarate + Glycine. Glycine + 2-Oxoglutarate <=> Glyoxylate + L-Glutamate (R00372, EC 2.6.1.44). Catalysed by alanine-glyoxylate transaminase / serine-glyoxylate transaminase / serine-pyruvate transaminase: B1756_00495.
- Glyoxylate <=> Glycine. L-Alanine + Glyoxylate <=> Pyruvate + Glycine (R00369, EC 2.6.1.44). Catalysed by alanine-glyoxylate transaminase / serine-glyoxylate transaminase / serine-pyruvate transaminase: B1756_00495.
- 3-Ketoglutaryl-[acp] methyl ester <=> 3-Hydroxyglutaryl-[acp] methyl ester. 3-Ketoglutaryl-[acp] methyl ester + NADPH + H+ <=> 3-Hydroxyglutaryl-[acp] methyl ester + NADP+ (R10116, EC 1.1.1.100). Catalysed by 3-oxoacyl-[acyl-carrier protein] reductase: B1756_00735, B1756_01255, B1756_10385, B1756_11425, B1756_16775, B1756_17650, B1756_18080.
- 3-Ketopimeloyl-[acp] methyl ester <=> 3-Hydroxypimeloyl-[acp] methyl ester. 3-Ketopimeloyl-[acp] methyl ester + NADPH + H+ <=> 3-Hydroxypimeloyl-[acp] methyl ester + NADP+ (R10120, EC 1.1.1.100). Catalysed by 3-oxoacyl-[acyl-carrier protein] reductase: B1756_00735, B1756_01255, B1756_10385, B1756_11425, B1756_16775, B1756_17650, B1756_18080.
- Adenylyl-[sulfur-carrier protein] <=> Thiocarboxy-[sulfur-carrier protein]. [Enzyme]-S-sulfanylcysteine + Adenylyl-[sulfur-carrier protein] + Reduced acceptor <=> AMP + Thiocarboxy-[sulfur-carrier protein] + [Enzyme]-cysteine + Acceptor (R07461, EC 2.8.1.4). Catalysed by tRNA uracil 4-sulfurtransferase: B1756_18190.
- UDP-glucose <=> UDP-glucuronate. UDP-glucose + H2O + 2 NAD+ <=> UDP-glucuronate + 2 NADH + 2 H+ (R00286, EC 1.1.1.22). Catalysed by UDPglucose 6-dehydrogenase: B1756_13735.
- Cob(II)yrinate a,c diamide <=> Adenosyl cobyrinate a,c diamide. 2 ATP + 2 Cob(II)yrinate a,c diamide + [Reduced NADPH---hemoprotein reductase] <=> 2 Triphosphate + 2 Adenosyl cobyrinate a,c diamide + [Oxidized NADPH---hemoprotein reductase] (R12184, EC 2.5.1.17). Catalysed by cob(I)alamin adenosyltransferase: B1756_16990; cob(I)alamin adenosyltransferase: B1756_02250.
- Adenosyl cobyrinate a,c diamide <=> Adenosyl cobyrinate hexaamide. Adenosyl cobyrinate a,c diamide + 4 L-Glutamine + 4 ATP + 4 H2O <=> Adenosyl cobyrinate hexaamide + 4 L-Glutamate + 4 Orthophosphate + 4 ADP (R05225, EC 6.3.5.10). Catalysed by adenosylcobyric acid synthase: B1756_02230.
- Adenosyl cobinamide phosphate <=> Adenosine-GDP-cobinamide. Adenosyl cobinamide phosphate + GTP <=> Adenosine-GDP-cobinamide + Diphosphate (R05222, EC 2.7.7.62). Catalysed by adenosylcobinamide-phosphate guanylyltransferase: B1756_03175.
- Adenosine-GDP-cobinamide + alpha-Ribazole <=> Cobamide coenzyme. Cobamide coenzyme + GMP <=> Adenosine-GDP-cobinamide + alpha-Ribazole (R05223, EC 2.7.8.26). Catalysed by adenosylcobinamide-GDP ribazoletransferase: B1756_03180.
- trans-3-Hydroxycinnamate <=> trans-2,3-Dihydroxycinnamate. trans-3-Hydroxycinnamate + Oxygen + NADH + H+ <=> trans-2,3-Dihydroxycinnamate + H2O + NAD+ (R06787, EC 1.14.13.127). Catalysed by 3-(3-hydroxy-phenyl)propionate hydroxylase: B1756_12920.
- 4-Methylbenzyl alcohol <=> p-Tolualdehyde. 4-Methylbenzyl alcohol + NAD+ <=> p-Tolualdehyde + NADH + H+ (R05282, EC 1.1.1.90). Catalysed by aryl-alcohol dehydrogenase: B1756_10005.
- 2-Methylbenzyl alcohol <=> 2-Methylbenzaldehyde. 2-Methylbenzyl alcohol + NAD+ <=> 2-Methylbenzaldehyde + NADH + H+ (R05348, EC 1.1.1.90). Catalysed by aryl-alcohol dehydrogenase: B1756_10005.
- 3-Methylbenzyl alcohol <=> 3-Methylbenzaldehyde. 3-Methylbenzyl alcohol + NAD+ <=> 3-Methylbenzaldehyde + NADH + H+ (R05347, EC 1.1.1.90). Catalysed by aryl-alcohol dehydrogenase: B1756_10005.
- Phenylacetyl-CoA <=> 2-(1,2-Epoxy-1,2-dihydrophenyl)acetyl-CoA. Phenylacetyl-CoA + Oxygen + NADPH + H+ <=> 2-(1,2-Epoxy-1,2-dihydrophenyl)acetyl-CoA + H2O + NADP+ (R09838, EC 1.14.13.149). Catalysed by ring-1,2-phenylacetyl-CoA epoxidase subunit PaaA: B1756_07235; ring-1,2-phenylacetyl-CoA epoxidase subunit PaaC: B1756_07250.
- 2-(1,2-Epoxy-1,2-dihydrophenyl)acetyl-CoA <=> 2-Oxepin-2(3H)-ylideneacetyl-CoA (R09837, EC 5.3.3.18). Catalysed by 2-(1,2-epoxy-1,2-dihydrophenyl)acetyl-CoA isomerase: B1756_07175.
- 3-Oxo-5,6-dehydrosuberyl-CoA <=> 5-Carboxy-2-pentenoyl-CoA. 3-Oxo-5,6-dehydrosuberyl-CoA + CoA <=> 5-Carboxy-2-pentenoyl-CoA + Acetyl-CoA (R09839, EC 2.3.1.223). Catalysed by 2-(1,2-epoxy-1,2-dihydrophenyl)acetyl-CoA isomerase: B1756_07175.
- (3S)-3-Hydroxyadipyl-CoA <=> 3-Oxoadipyl-CoA. (3S)-3-Hydroxyadipyl-CoA + NAD+ <=> 3-Oxoadipyl-CoA + NADH + H+ (R06941, EC 1.1.1.157). Catalysed by 3-hydroxybutyryl-CoA dehydrogenase: B1756_15005.
- 3-Oxoadipyl-CoA <=> Succinyl-CoA. Succinyl-CoA + Acetyl-CoA <=> CoA + 3-Oxoadipyl-CoA (R00829, EC 2.3.1.16). Catalysed by acetyl-CoA acyltransferase: B1756_09100, B1756_12805, B1756_13610, B1756_14160.
- L-Leucine <=> 4-Methyl-2-oxopentanoate. L-Leucine + 2-Oxoglutarate <=> 4-Methyl-2-oxopentanoate + L-Glutamate (R01090, EC 2.6.1.42). Catalysed by branched-chain amino acid aminotransferase: B1756_05325, B1756_13195.
- 3-Methylbutanoyl-CoA <=> 3-Methylcrotonyl-CoA. 3-Methylbutanoyl-CoA + FAD <=> 3-Methylcrotonyl-CoA + FADH2 (R04095, EC 1.3.8.7). Catalysed by acyl-CoA dehydrogenase: B1756_01625, B1756_11345, B1756_11445, B1756_13445, B1756_14145.
- D-Mannose 6-phosphate <=> D-Mannose 1-phosphate (R01818, EC 5.4.2.8). Catalysed by phosphomannomutase / phosphoglucomutase: B1756_05830.
- Oxaloacetate <=> L-Aspartate. L-Aspartate + 2-Oxoglutarate <=> Oxaloacetate + L-Glutamate (R00355, EC 2.6.1.1). Catalysed by aspartate aminotransferase: B1756_01670, B1756_15130, B1756_16380.
- 5-Formyl-5,6,7,8-tetrahydromethanopterin <=> 5,10-Methenyltetrahydromethanopterin. 5,10-Methenyltetrahydromethanopterin + H2O <=> 5-Formyl-5,6,7,8-tetrahydromethanopterin + H+ (R03464, EC 3.5.4.27). Catalysed by methenyltetrahydromethanopterin cyclohydrolase: B1756_01145.
- 5,10-Methylenetetrahydromethanopterin <=> 5-Methyl-5,6,7,8-tetrahydromethanopterin. 5,10-Methylenetetrahydromethanopterin + Reduced coenzyme F420 <=> 5-Methyl-5,6,7,8-tetrahydromethanopterin + Coenzyme F420 (R04464, EC 1.5.98.2). Catalysed by 5,10-methylenetetrahydromethanopterin reductase: B1756_04330.
- Coenzyme M 7-mercaptoheptanoylthreonine-phosphate heterodisulfide <=> Coenzyme B + Coenzyme M. Coenzyme B + Coenzyme M + 2 Reduced ferredoxin + 2 CO2 + 2 H+ <=> Coenzyme M 7-mercaptoheptanoylthreonine-phosphate heterodisulfide + 2 Oxidized ferredoxin + 2 Formate (R11944, EC 1.8.98.6). Catalysed by formate dehydrogenase (coenzyme F420) alpha subunit: B1756_07310, B1756_16645.
- N-Acetyl-L-citrulline <=> L-Citrulline. N-Acetyl-L-citrulline + H2O <=> Acetate + L-Citrulline (R09107, EC 3.5.1.16). Catalysed by acetylornithine deacetylase: B1756_09830.
- Indoleglycerol phosphate <=> Indole. Indoleglycerol phosphate <=> Indole + D-Glyceraldehyde 3-phosphate (R02340, EC 4.2.1.20). Catalysed by tryptophan synthase alpha chain: B1756_17150; tryptophan synthase beta chain: B1756_03375, B1756_17145.
- 7,8-Dihydroneopterin 3'-triphosphate <=> 6-Carboxy-5,6,7,8-tetrahydropterin. 7,8-Dihydroneopterin 3'-triphosphate + H2O <=> 6-Carboxy-5,6,7,8-tetrahydropterin + Acetaldehyde + Triphosphate (R09959, EC 4.1.2.50). Catalysed by 6-pyruvoyltetrahydropterin/6-carboxytetrahydropterin synthase: B1756_05700, B1756_18450.
- 6-Carboxy-5,6,7,8-tetrahydropterin <=> 7-Carboxy-7-carbaguanine. 6-Carboxy-5,6,7,8-tetrahydropterin <=> 7-Carboxy-7-carbaguanine + Ammonia (R10002, EC 4.3.99.3). Catalysed by 7-carboxy-7-deazaguanine synthase: B1756_18445.
- 7-Carboxy-7-carbaguanine <=> 7-Cyano-7-carbaguanine. 2 ATP + Ammonia + 7-Carboxy-7-carbaguanine <=> 2 AMP + 2 Diphosphate + 7-Cyano-7-carbaguanine (R09978, EC 6.3.4.20). Catalysed by 7-cyano-7-deazaguanine synthase: B1756_18440.
- Acetate <=> Acetyl-CoA. ATP + Acetate + CoA <=> AMP + Diphosphate + Acetyl-CoA (R00235, EC 6.2.1.1). Catalysed by acetyl-CoA synthetase: B1756_00615, B1756_02050, B1756_06665, B1756_12140, B1756_12150, B1756_13930, B1756_14135.
- 2-Amino-3-carboxymuconate semialdehyde <=> 2-Aminomuconate semialdehyde. 2-Amino-3-carboxymuconate semialdehyde <=> 2-Aminomuconate semialdehyde + CO2 (R04323, EC 4.1.1.45). Catalysed by aminocarboxymuconate-semialdehyde decarboxylase: B1756_15930.
- 5,10-Methylenetetrahydrofolate <=> 5-Methyltetrahydrofolate. 5-Methyltetrahydrofolate + NAD+ <=> 5,10-Methylenetetrahydrofolate + NADH + H+ (R07168, EC 1.5.1.54). Catalysed by methylenetetrahydrofolate reductase (NADH): B1756_16700.
- IMP <=> Inosine. IMP + H2O <=> Inosine + Orthophosphate (R01126, EC 3.1.3.5). Catalysed by 5'/3'-nucleotidase: B1756_16555, B1756_18410.
- AMP <=> Adenosine. AMP + H2O <=> Adenosine + Orthophosphate (R00183, EC 3.1.3.5). Catalysed by 5'/3'-nucleotidase: B1756_16555, B1756_18410.
- 2-trans,6-trans-Farnesal <=> Farnesoic acid. 2-trans,6-trans-Farnesal + NAD+ + H2O <=> Farnesoic acid + NADH + H+ (R08146, EC 1.2.1.3). Catalysed by aldehyde dehydrogenase (NAD+): B1756_02610, B1756_07100, B1756_14040, B1756_15975, B1756_18505.
- Isocitrate <=> Glyoxylate. Isocitrate <=> Succinate + Glyoxylate (R00479, EC 4.1.3.1). Catalysed by isocitrate/methylisocitrate lyase: B1756_06550.
- 7,8-Diaminononanoate <=> Dethiobiotin. ATP + 7,8-Diaminononanoate + CO2 <=> ADP + Orthophosphate + Dethiobiotin (R03182, EC 6.3.3.3). Catalysed by dethiobiotin synthetase: B1756_14340.
- (S)-Allantoin <=> Allantoate. (S)-Allantoin + H2O <=> Allantoate (R02425, EC 3.5.2.5). Catalysed by allantoinase: B1756_10985.
- Maleic acid <=> Fumarate (R01087, EC 5.2.1.1). Catalysed by maleate isomerase: B1756_06060.
- L-Threonine <=> 2-Oxobutanoate. L-Threonine <=> 2-Oxobutanoate + Ammonia (R00996, EC 4.3.1.19). Catalysed by threonine dehydratase: B1756_16190, B1756_16685.
- 7,8-Dihydroneopterin 3'-triphosphate <=> 6-Pyruvoyltetrahydropterin. 7,8-Dihydroneopterin 3'-triphosphate <=> 6-Pyruvoyltetrahydropterin + Triphosphate (R04286, EC 4.2.3.12). Catalysed by 6-pyruvoyltetrahydropterin/6-carboxytetrahydropterin synthase: B1756_05700, B1756_18450.
- L-Tyrosine <=> Tyramine. L-Tyrosine <=> Tyramine + CO2 (R00736, EC 4.1.1.25). Catalysed by tyrosine decarboxylase / aspartate 1-decarboxylase: B1756_06520.
- Ammonia <=> L-Glutamine. ATP + L-Glutamate + Ammonia <=> ADP + Orthophosphate + L-Glutamine (R00253, EC 6.3.1.2). Catalysed by glutamine synthetase: B1756_13120, B1756_16055.
- Very-long-chain acyl-CoA <=> Very-long-chain alpha-carboxyacyl-CoA. ATP + Very-long-chain acyl-CoA + HCO3- <=> ADP + Orthophosphate + Very-long-chain alpha-carboxyacyl-CoA (R13256, EC 6.4.1.-). Catalysed by acetyl-CoA/propionyl-CoA/long-chain acyl-CoA carboxylase, biotin carboxylase, biotin carboxyl carrier protein: B1756_00350.
- (2R)-3-Sulfolactate <=> 3-Sulfopyruvate. (2R)-3-Sulfolactate + NAD+ <=> 3-Sulfopyruvate + NADH + H+ (R07136, EC 1.1.1.37). Catalysed by malate dehydrogenase: B1756_08360.
- N-Acetylornithine <=> L-Ornithine. N-Acetylornithine + H2O <=> Acetate + L-Ornithine (R00669, EC 3.5.1.16). Catalysed by acetylornithine deacetylase: B1756_09830.
